One subsystem of CH (cumbof/muODE), a genome-scale metabolic model of an organism or community that the file does not name: 7 reactions and 8 genes.

- ATP + L-Aspartate ⇌ ADP + 4-Phospho-L-aspartate in the cytosol. ATP:L-aspartate 4-phosphotransferase (EC 2.7.2.4), encoded by CP036523_1_1216 or CP036523_1_1374.
- Phosphate + NADP + L-Aspartate4-semialdehyde ⇌ H+ + NADPH + 4-Phospho-L-aspartate in the cytosol. L-Aspartate-4-semialdehyde:NADP+ oxidoreductase (phosphorylating) (EC 1.2.1.11), encoded by CP036523_1_503.
- Pyruvate + L-Aspartate4-semialdehyde → H2O + H+ + (2S,4S)-4-Hydroxy-2,3,4,5-tetrahydrodipicolinate in the cytosol. L-Aspartate-4-semialdehyde hydro-lyase (adding pyruvate and cyclizing) (EC 4.3.3.7), encoded by CP036523_1_502.
- H+ + NADH + (2S,4S)-4-Hydroxy-2,3,4,5-tetrahydrodipicolinate → H2O + NAD + tetrahydrodipicolinate in the cytosol. 2,3,4,5-Tetrahydrodipicolinate:NAD+ oxidoreductase (EC 1.17.1.8), encoded by CP036523_1_499 or CP036523_1_501.
- H+ + NADPH + (2S,4S)-4-Hydroxy-2,3,4,5-tetrahydrodipicolinate → H2O + NADP + tetrahydrodipicolinate in the cytosol. 2,3,4,5-Tetrahydrodipicolinate:NADP+ oxidoreductase (EC 1.17.1.8), encoded by CP036523_1_499 or CP036523_1_501.
- LL-2,6-Diaminopimelate ⇌ meso-2,6-Diaminopimelate in the cytosol. LL-2,6-Diaminoheptanedioate 2-epimerase (EC 5.1.1.7), encoded by CP036523_1_762.
- H+ + meso-2,6-Diaminopimelate → CO2 + L-Lysine in the cytosol. meso-2,6-diaminoheptanedioate carboxy-lyase (L-lysine-forming) (EC 4.1.1.20), encoded by CP036523_1_1215.

Subsystem: L-lysine biosynthesis VI